Nitrogen metabolism in Prevotella melaninogenica ATCC 25845
Subsystem of KBase model GCF_000144405.1, a genome-scale metabolic model of Prevotella melaninogenica ATCC 25845. It holds 4 reactions and 2 genes.
The model file names no subsystems; reactions are grouped by the subsystem or pathway that their identifiers have in BiGG, VMH, KEGG or MetaCyc, so a group may be only a fragment of its pathway.

reaction | equation | compartment | EC | gene rule | PMID
carbonate hydro-lyase (carbon-dioxide-forming) | H+ + H2CO3 <-> H2O + CO2 | cytosol | 4.2.1.1 | HMPREF0659_RS08155 | -
ammonia:ferricytochrome-c oxidoreductase | 2 H2O + NH3 + 6 Cytochrome c3+ <-> 8 H+ + Nitrite + 6 Cytochrome c2+ | cytosol | 1.7.2.2 | nrfA | -
nitric-oxide:ferricytochrome-c oxidoreductase | 2 H+ + Nitrite + Cytochrome c2+ -> H2O + Cytochrome c3+ + NO | cytosol | 1.7.2.1 | - | -
Ammonia:ferredoxin oxidoreductase | 8 H+ + Nitrite + 6 Reducedferredoxin -> 2 H2O + NH3 + 6 Oxidizedferredoxin | cytosol | 1.7.7.1 | - | -

Genes: HMPREF0659_RS08155, nrfA